Primary bile acid biosynthesis in [Mycoplasma] sp. CAG:472 (metagenomic species pangenome msp_0985)
Subsystem of Gut microbiome atlas model msp_0985, a genome-scale metabolic model of [Mycoplasma] sp. CAG:472 (metagenomic species pangenome msp_0985). It holds 4 reactions.
The model file names no subsystems; reactions are grouped by the subsystem or pathway that their identifiers have in BiGG, VMH, KEGG or MetaCyc, so a group may be only a fragment of its pathway.

1. 3alpha,7alpha-Dihydroxy-5beta-cholestane:NAD+ oxidoreductase, EC 1.1.1.50, 1.1.1.53
   NADH + H+ + 7alpha-Hydroxy-5beta-cholestan-3-one -> NAD + 5beta-Cholestane-3alpha,7alpha-diol  (cytosol)

2. 3alpha,7alpha-Dihydroxy-5beta-cholestane:NADP+ oxidoreductase, EC 1.1.1.50, 1.1.1.53
   NADPH + H+ + 7alpha-Hydroxy-5beta-cholestan-3-one -> NADP + 5beta-Cholestane-3alpha,7alpha-diol  (cytosol)

3. 3alpha,7alpha,12alpha-Trihydroxy-5beta-cholestane:NAD+, EC 1.1.1.50, 1.1.1.53
   NADH + H+ + 7alpha,12alpha-Dihydroxy-5beta-cholestan-3-one -> NAD + 3alpha,7alpha,12alpha-Trihydroxycoprostane  (cytosol)

4. 3alpha,7alpha,12alpha-Trihydroxy-5beta-cholestane:NADP+, EC 1.1.1.50, 1.1.1.53
   NADPH + H+ + 7alpha,12alpha-Dihydroxy-5beta-cholestan-3-one -> NADP + 3alpha,7alpha,12alpha-Trihydroxycoprostane  (cytosol)